525362.39 (emmamglass/ProbioticsAndWomensHealth): Glycine, serine and threonine metabolism
Organism: Ligilactobacillus ruminis ATCC 25644
20 reactions and 21 genes.
The model file names no subsystems; reactions are grouped by the subsystem or pathway that their identifiers have in BiGG, VMH, KEGG or MetaCyc, so a group may be only a fragment of its pathway.
Identifiers like lrm:LRC_13030 are KEGG genes, often of other species, which seem to stand in for this genome's matching genes.

- L-Aspartate + ATP <-> ADP + 4-Phospho-L-aspartate in the cytosol. Aspartate Kinase (EC 2.7.2.4), encoded by lrm:LRC_13030 or lrm:LRC_18430.
- 4-Phospho-L-aspartate + NADPH + H+ <-> L-Aspartate4-semialdehyde + NADP + Phosphate in the cytosol. Aspartate-Semialdehyde Dehydrogenase (EC 1.2.1.11), encoded by lrm:LRC_11140 or kci:CKCE_0405.
- L-Homoserine + NAD <-> NADH + H+ + L-Aspartate4-semialdehyde in the cytosol. Homoserine Dehydrogenase (EC 1.1.1.3), encoded by lrm:LRC_01300.
- NADP + L-Homoserine <-> NADPH + H+ + L-Aspartate4-semialdehyde in the cytosol. Homoserine Dehydrogenase (EC 1.1.1.3), encoded by lrm:LRC_01300.
- L-Glutamate + L-Aspartate4-semialdehyde <-> L-2,4-Diaminobutyrate + 2-Oxoglutarate in the cytosol. L-2,4-diaminobutyrate:2-oxoglutarate 4-aminotransferase (EC 2.6.1.-, 2.6.1.76), encoded by mmob:F6R98_00885.
- 2-Oxoglutarate + phosphoserine <-> L-Glutamate + 3-Phosphonooxypyruvate in the cytosol. 3Php Transaminase (EC 2.6.1.52), encoded by lrm:LRC_18650.
- NAD + 3-Phosphoglycerate <-> 3-Phosphonooxypyruvate + NADH + H+ in the cytosol. Phosphoglycerate Dehydrogenase (EC 1.1.1.95), encoded by lrm:LRC_18640.
- phosphoserine + H2O -> Phosphate + L-Serine in the cytosol. L-O-Phosphoserine phosphohydrolase (EC 3.1.3.3), encoded by dmt:DESME_06570.
- L-Serine + Indoleglycerol phosphate <-> H2O + L-Tryptophan + Glyceraldehyde3-phosphate in the cytosol. Tryptophan Synthase (EC 4.2.1.20), encoded by lrm:LRC_07960 or lrm:LRC_07950.
- L-Serine + CDP-diacylglycerol <-> ps_BS + CMP + H+ in the cytosol. Cdp-Diacylglycerol:L-Serine 3-Phosphatidyltransferase (EC 2.7.8.8), encoded by lrm:LRC_08000.
- H2S + L-Serine + H+ <-> H2O + L-Cysteine in the cytosol. L-Serine Hydro-Lyase (Adding Hydrogen Sulfide, L-Cysteine-Forming) (EC 4.2.1.22), encoded by ial:IALB_2142.
- Homocysteine + L-Serine <-> (2R)-2-azaniumyl-4-{[(2R)-2-azaniumyl-2-carboxylatoethyl]sulfanyl}butanoate + H2O in the cytosol. CYSTATHIONINE-BETA-SYNTHASE-RXN (EC 4.2.1.22), encoded by ial:IALB_2142.
- H2O + (2R)-2-azaniumyl-4-{[(2R)-2-azaniumyl-2-carboxylatoethyl]sulfanyl}butanoate -> NH3 + L-Cysteine + 2-Oxobutyrate in the cytosol. CYSTAGLY-RXN, no gene assigned.
- L-Serine + Tetrahydrofolate <-> H2O + Glycine + 5-10-Methylenetetrahydrofolate in the cytosol. 5,10-Methylenetetrahydrofolate:glycine hydroxymethyltransferase (EC 2.1.2.1), encoded by fnc:HMPREF0946_01282.
- L-Serine -> NH3 + Pyruvate in the cytosol. L-Serine Ammonia-Lyase (EC 4.2.1.13, 4.3.1.17, 4.3.1.19), encoded by lrm:LRC_06310 or lrm:LRC_06300.
- Creatine + H2O -> Urea + Sarcosine in the cytosol. Creatine amidinohydrolase (EC 3.5.3.3), encoded by mamo:A6B35_32655.
- ATP + L-Homoserine -> ADP + H+ + O-Phospho-L-homoserine in the cytosol. ATP:L-homoserine O-phosphotransferase (EC 2.7.1.39), encoded by lrm:LRC_01310.
- O-Phospho-L-homoserine + H2O -> L-Threonine + Phosphate in the cytosol. O-Phospho-L-homoserine phospho-lyase (adding water) (EC 4.2.3.1, 4.2.99.2), encoded by lrm:LRC_01290.
- Ectoine + H2O <-> (2S)-2-acetamido-4-aminobutanoate in the cytosol. R09800 (EC 3.5.4.44), encoded by hel:HELO_3665.
- NAD + Glycerate <-> Hydroxypyruvate + NADH + H+ in the cytosol. D-Glycerate Dehydrogenase (EC 1.1.1.26, 1.1.1.29, 1.1.1.81), encoded by lrm:LRC_17250.